Exchange and demand reactions in Listeria monocytogenes serotype 4b str. 02-1103
Subsystem of 1196171.3 (emmamglass/PATHGENN), a genome-scale metabolic model of Listeria monocytogenes serotype 4b str. 02-1103. It holds 43 reactions.

Boundary reactions, extracellular, both ways: Pyridoxol; L-Leucine; Ca2+; K+; L-Histidine; L-Methionine; L-Glutamate; HYXN; Folate; L-Tyrosine; Phosphate; Mg; L-Proline; Cytosine; PAN; Fe2+; Riboflavin; Mn2+; L-Lysine; Co2+; BIOT; Nicotinamide; Cl-; L-Tryptophan; L-Isoleucine; Na+; Thyminose; L-Aspartate; L-Alanine; L-Arginine; L-Asparagine; L-Cysteine; L-Glutamine; Glycine; L-Phenylalanine; L-Serine; L-Threonine; L-Valine; D-Glucose.

Boundary reactions, cytosol, both ways: H2O2; Sulfite; N2.

Boundary reactions, cytosol, leaves the system: Biomass.